Valine, leucine, and isoleucine metabolism in Staphylococcus aureus M1068
Subsystem of AGORA2 Staphylococcus aureus M1068, a genome-scale metabolic model of Staphylococcus aureus M1068, version 2.01. It holds 33 reactions and 26 genes.

1. (S)-2-methylbutanoyl-CoA:enzyme N6-(dihydrolipoyl)lysine S-(2-methylbutanoyl)transferase, EC 2.3.1.168
   2-methylbutanoyl-CoA(4-) + dihydrolipoamide <=> S-(2-Methylbutanoyl)-dihydrolipoamide + CoA  (cytosol)
   Genes: WW1_RS11005

2. 3-methylbutanoyl-CoA:enzyme N6-(dihydrolipoyl)lysine, EC 2.3.1.168
   dihydrolipoamide + Isovaleryl-CoA <=> S-(2-Methylbutanoyl)-dihydrolipoamide + CoA  (cytosol)
   Genes: WW1_RS11005

3. LPAMMBT2, EC 1.2.4.4
   2-Methyl-1-hydroxybutyl-TPP + lipoamide <=> S-(2-Methylbutanoyl)-dihydrolipoamide + Thiamine diphosphate  (cytosol)
   Genes: WW1_RS11010 and WW1_RS11015

4. Branched-chain alpha-keto acid dehydrogenase, E1 component, beta subunit (EC 1.2.4.4)
   3-methyl-2-oxobutanoate + H+ + Thiamine diphosphate => 2-Methyl-1-hydroxypropyl-TPP + CO2  (cytosol)
   Genes: WW1_RS11015 and WW1_RS11010

5. LPAMMPT, EC 1.2.4.4
   2-Methyl-1-hydroxypropyl-TPP + lipoamide <=> S-(2-Methylpropanoyl)-dihydrolipoamide + Thiamine diphosphate  (cytosol)
   Genes: WW1_RS11015 and WW1_RS11010

6. 2-methylpropanoyl-coa[c]:enzyme N6-(dihydrolipoyl)lysine, EC 2.3.1.168
   dihydrolipoamide + isobutyryl-CoA(4-) <=> S-(2-Methylpropanoyl)-dihydrolipoamide + CoA  (cytosol)
   Genes: WW1_RS11005

7. 3 methyl 2 oxopentanoate decarboxylase, EC 1.2.4.4
   3-methyl-2-oxopentanoate + H+ + Thiamine diphosphate => 2-Methyl-1-hydroxybutyl-TPP + CO2  (cytosol)
   Genes: WW1_RS11010 and WW1_RS11015

8. 4-methyl-2-oxopentanoate decarboxylase, EC 1.2.4.4
   4-methyl-2-oxopentanoate + H+ + Thiamine diphosphate => 3-Methyl-1-hydroxybutyl-TPP + CO2  (cytosol)
   Genes: WW1_RS11010 and WW1_RS11015

9. LPAMMBT, EC 1.2.4.4
   3-Methyl-1-hydroxybutyl-TPP + lipoamide <=> S-(3-Methylbutanoyl)-dihydrolipoamide + Thiamine diphosphate  (cytosol)
   Genes: WW1_RS11010 and WW1_RS11015

10. (S)-2-Aceto-2-hydroxybutanoate pyruvate-lyase (carboxylating), EC 2.2.1.6
   2-Oxobutanoate + Hydroxy ethyl Thiamin diphosphate <=> (S)-2-Aceto-2-hydroxybutanoate + Thiamine diphosphate  (cytosol)
   Genes: 1169263.3.1972_6.peg or 1169263.3.1973_7.peg

11. (S)-2-Aceto-2-hydroxybutanoate isomerase, EC 1.1.1.86, 5.4.99.3
   (S)-2-Aceto-2-hydroxybutanoate <=> (R)-3-Hydroxy-3-methyl-2-oxopentanoate  (cytosol)
   Genes: WW1_RS14015

12. (R)-2,3-Dihydroxy-3-methylpentanoate:NADP+ oxidoreductase, EC 1.1.1.86
   (R)-2,3-Dihydroxy-3-methylpentanoate + NADP+ <=> (R)-3-Hydroxy-3-methyl-2-oxopentanoate + H+ + NADPH  (cytosol)
   Genes: WW1_RS14015

13. ketol-acid reductoisomerase (2-Acetolactate), EC 1.1.1.86
   (S)-2-Aceto-2-hydroxybutanoate + H+ + NADPH <=> (R)-2,3-Dihydroxy-3-methylpentanoate + NADP+  (cytosol)
   Genes: 1169263.3.1974.peg

14. Dihydroxy-acid dehydratase (2,3-dihydroxy-3-methylpentanoate), EC 4.2.1.9
   (R)-2,3-Dihydroxy-3-methylpentanoate => 3-methyl-2-oxopentanoate + H2O  (cytosol)
   Genes: 1169263.3.1971.peg

15. Isoleucine Transaminase, EC 2.6.1.42
   2-Oxoglutarate + L-isoleucine <=> 3-methyl-2-oxopentanoate + L-glutamate  (cytosol)
   Genes: 1169263.3.475_18.peg

16. Leucine Transaminase, EC 2.6.1.42, 2.6.1.6, 2.6.1.67
   2-Oxoglutarate + L-leucine <=> 4-methyl-2-oxopentanoate + L-glutamate  (cytosol)
   Genes: 1169263.3.475_18.peg

17. Valine Transaminase, EC 2.6.1.42, 2.6.1.6
   2-Oxoglutarate + L-valine <=> 3-methyl-2-oxobutanoate + L-glutamate  (cytosol)
   Genes: 1169263.3.475_18.peg

18. 3-methyl-2-oxobutanoate synthase, EC 2.3.3.13, 4.1.3.12
   3-Carboxy-3-hydroxy-4-methylpentanoate + CoA + H+ <=> 3-methyl-2-oxobutanoate + Acetyl-CoA + H2O  (cytosol)
   Genes: 1169263.3.1975.peg

19. pyruvatethiamin diphosphate acetaldehydetransferase, EC 2.2.1.6
   H+ + Pyruvate + Thiamine diphosphate => CO2 + Hydroxy ethyl Thiamin diphosphate  (cytosol)
   Genes: WW1_RS04710 or (WW1_RS14005 and WW1_RS14010) or WW1_RS14790 or (WW1_RS08915 and WW1_RS08910)

20. 2-Acetolactate pyruvate-lyase (carboxylating), EC 2.2.1.6
   (S)-2-Acetolactate + Thiamine diphosphate <=> Hydroxy ethyl Thiamin diphosphate + Pyruvate  (cytosol)
   Genes: 1169263.3.1972_6.peg or 1169263.3.1973_7.peg

21. Lipoamide synthase, EC 1.2.4.1
   S-Acetyldihydrolipoamide + Thiamine diphosphate => Hydroxy ethyl Thiamin diphosphate + lipoamide  (cytosol)
   Genes: WW1_RS08915 and WW1_RS08910

22. (S)-2-methylbutanoyl-CoA:oxygen 2,3-oxidoreductase, EC 1.3.8.1
   2 2-methylbutanoyl-CoA(4-) + O2 => 2 2-methylcrotonoyl-CoA(4-) + 2 H2O  (cytosol)
   Genes: WW1_RS04645 or WW1_RS15155

23. dihydroxy-acid dehydratase (2,3-dihydroxy-3-methylbutanoate), EC 4.2.1.9
   (R)-2,3-Dihydroxy-3-methylbutanoate => 3-methyl-2-oxobutanoate + H2O  (cytosol)
   Genes: 1169263.3.1971.peg

24. 3 hydroxyisobutyrate dehydrogenase, EC 1.1.1.31
   3-hydroxy-2-methylpropanoate + NAD+ => 2-methyl-3-oxopropanoate + H+ + NADH  (cytosol)
   Genes: WW1_RS15460 or WW1_RS04925

25. (2R,3S)-3-methylmalate:NAD+ oxidoreductase
   D-erythro-3-Methylmalate + NAD+ => 2-Oxobutanoate + CO2 + NADH  (cytosol)
   Genes: 1169263.3.1976.peg

26. 3-isopropylmalate dehydrogenase (EC 1.1.1.85)
   3-Carboxy-2-hydroxy-4-methylpentanoate + NAD+ <=> 3-Carboxy-4-methyl-2-oxopentanoate + H+ + NADH  (cytosol)
   Genes: 1169263.3.1976.peg

27. 2-Oxo-4-methyl-3-carboxypentanoate decarboxylation, EC 1.1.1.85
   3-Carboxy-4-methyl-2-oxopentanoate + H+ => 4-methyl-2-oxopentanoate + CO2  (cytosol)

28. 3-isopropylmalate dehydratase, EC 4.2.1.33
   3-Carboxy-2-hydroxy-4-methylpentanoate <=> 2-Isopropylmaleate + H2O  (cytosol)
   Genes: 1169263.3.1977_15.peg or 1169263.3.1978_16.peg

29. 2-isopropylmalate hydratase, EC 4.2.1.33
   2-Isopropylmaleate + H2O <=> 3-Carboxy-3-hydroxy-4-methylpentanoate  (cytosol)
   Genes: 1169263.3.1977_15.peg or 1169263.3.1978_16.peg

30. ketol-acid reductoisomerase (2,3-dihydroxy-3-methylbutanoate), EC 1.1.1.86
   (R)-2,3-Dihydroxy-3-methylbutanoate + NADP+ <=> (S)-2-Acetolactate + H+ + NADPH  (cytosol)
   Genes: 1169263.3.1974.peg

31. (S)-2-Acetolactate isomerase, EC 5.4.99.3, 1.1.1.86
   (S)-2-Acetolactate <=> 2-Oxo-3-hydroxyisovalerate  (cytosol)
   Genes: 1169263.3.1974.peg

32. ketol-acid reductoisomerase (2,3-dihydroxy-3-methylbutanoate), EC 1.1.1.86
   (R)-2,3-Dihydroxy-3-methylbutanoate + NADP+ <=> 2-Oxo-3-hydroxyisovalerate + H+ + NADPH  (cytosol)
   Genes: 1169263.3.1974.peg

33. 2-Methylacetyl-CoA thiolase, EC 2.3.1.16
   2-methylacetoacetyl-CoA(4-) + CoA => Acetyl-CoA + Propanoyl-CoA  (cytosol)
   Genes: WW1_RS06585 or WW1_RS04920 or WW1_RS05520

Genes: WW1_RS14015, WW1_RS11005, WW1_RS11015, WW1_RS11010, 1169263.3.1975.peg, 1169263.3.1972_6.peg, 1169263.3.1973_7.peg, WW1_RS04710, WW1_RS14005, WW1_RS14010, WW1_RS14790, WW1_RS08915, WW1_RS08910, WW1_RS04645, WW1_RS15155, 1169263.3.1974.peg, 1169263.3.1971.peg, WW1_RS15460, WW1_RS04925, 1169263.3.475_18.peg, 1169263.3.1976.peg, 1169263.3.1977_15.peg, 1169263.3.1978_16.peg, WW1_RS06585, WW1_RS04920, WW1_RS05520